iCN718 strain model 470.3774: Sulfur metabolism
Organism: Acinetobacter baumannii strain 470.3774
6 reactions and 6 genes.

- ATP C10H12N5O13P3 + H+ + Sulfate → Adenosine 5'-phosphosulfate + Diphosphate in the cytosol. Sulfate adenylyltransferase (EC 2.7.7.4), encoded by ABAYE2790 and ABAYE2791.
- Adenosine 5'-phosphosulfate + ATP C10H12N5O13P3 → ADP C10H12N5O10P2 + H+ + 3'-Phosphoadenylyl sulfate in the cytosol. Adenylyl-sulfate kinase (EC 2.7.1.25), encoded by ABAYE2790.
- 3'-Phosphoadenylyl sulfate + Reduced thioredoxin → 2 H+ + Adenosine 3',5'-bisphosphate + Sulfite + Oxidized thioredoxin in the cytosol. Phosphoadenylyl-sulfate reductase (thioredoxin) (EC 1.8.4.8), encoded by ABAYE0709.
- H2O + Adenosine 3',5'-bisphosphate → AMP C10H12N5O7P + Phosphate in the cytosol. 3',5'-bisphosphate nucleotidase (EC 3.1.3.7, 3.1.3.97), encoded by ABAYE2037.
- 5 H+ + 3 NADPH + Sulfite → 3 H2O + Hydrogen sulfide + 3 NADP+ in the cytosol. Sulfite reductase (NADPH2) (EC 1.8.1.2), encoded by ABAYE0634 or ABAYE0682.
- 3 H2O + 3 NADP+ + Selenite → 4 H+ + 3 NADPH + Selenate in the cytosol. SULRSI, encoded by ABAYE0634.

Genes: ABAYE2790, ABAYE2791, ABAYE0709, ABAYE0634, ABAYE0682, ABAYE2037